Generic genome-scale metabolic model of Homo sapiens (QuantitativeBiology/ai-hackathon-humangem): Chondroitin / heparan sulfate biosynthesis
Organism: Homo sapiens
45 reactions and 43 genes.

- [protein]-L-serine + UDP-xylose -> H+ + UDP + Xyl-L-Ser-[protein] in the endoplasmic reticulum. protein xylosyltransferase ([protein]-L-serine) (EC 2.4.2.26), encoded by XYLT2 or XYLT1. Rhea 50192; KEGG R05925; MetaNetX MNXR105263.
- UDP-galactose + Xyl-L-Ser-[protein] -> Gal-Xyl-L-Ser-[protein] + H+ + UDP in the Golgi apparatus. beta-1,4-galactosyltransferase (UDP-galactose) (EC 2.4.1.133), encoded by B4GALT7. Rhea 15297; KEGG R05926; MetaNetX MNXR100017, MNXR109950.
- Gal-Xyl-L-Ser-[protein] + UDP-galactose -> Gal2-Xyl-L-Ser-[protein] + H+ + UDP in the Golgi apparatus. beta-1,3-galactosyltransferase (Gal-Xyl-L-Ser-[protein]) (EC 2.4.1.134), encoded by B3GALT6. Rhea 11780; KEGG R05927; MetaNetX MNXR144935.
- Gal2-Xyl-L-Ser-[protein] + UDP-glucuronate -> 3-beta-D-glucuronosyl-3-beta-D-galactosyl-4-beta-D-galactosyl-O-beta-D-xylosylprotein + H+ + UDP in the Golgi apparatus. beta-1,3-glucuronyltransferase (Gal2-Xyl-L-Ser-[protein]) (EC 2.4.1.135), encoded by B3GAT1 or B3GAT2 or B3GAT3. Rhea 24168; KEGG R05928; MetaNetX MNXR100174.
- 3-beta-D-glucuronosyl-3-beta-D-galactosyl-4-beta-D-galactosyl-O-beta-D-xylosylprotein + UDP-N-acetyl-D-galactosamine -> chondroitin sulfate precursor (GalNAc-GlcA-(Gal)2-Xyl-L-Ser (protein)) + H+ + UDP in the Golgi apparatus. glucuronylgalactosylproteoglycan 4-beta-N-acetylgalactosaminyltransferase (EC 2.4.1.174), encoded by CSGALNACT1 or CSGALNACT2. Rhea 23464; KEGG R05929; MetaNetX MNXR109951, MNXR99995.
- chondroitin sulfate precursor (GalNAc-GlcA-(Gal)2-Xyl-L-Ser (protein)) + 2 PAPS -> chondroitin sulfate A (GalNAc4S-GlcA), B (IdoA2S-GalNAc4S), and E (GalNAc4,6diS-GlcA), precursor 1 + 2 H+ + 2 PAP in the Golgi apparatus. chondroitin 4-sulfotransferase (EC 2.8.2.5, 2.8.2.35), encoded by CHST12 or CHST14 or CHST11 or CHST13. MetaNetX MNXR104173.
- chondroitin sulfate A (GalNAc4S-GlcA), B (IdoA2S-GalNAc4S), and E (GalNAc4,6diS-GlcA), precursor 1 + 2 PAPS -> chondroitin sulfate E (GalNAc4,6diS-GlcA), precursor 2 + 2 H+ + 2 PAP in the Golgi apparatus. carbohydrate sulfotransferase (EC 2.8.2.17), encoded by CHST7. MetaNetX MNXR104197.
- chondroitin sulfate E (GalNAc4,6diS-GlcA), precursor 2 + UDP-glucuronate -> chondroitin sulfate E (GalNAc4,6diS-GlcA), precursor 3 + H+ + UDP in the Golgi apparatus. glucuronosyl-N-acetylgalactosaminyl-proteoglycan 4-beta-N-acetylgalactosaminyltransferase (EC 2.4.1.175, 2.4.1.226), encoded by CHPF2 or CHPF or CHSY1 or CHSY3. MetaNetX MNXR100169.
- chondroitin sulfate E (GalNAc4,6diS-GlcA), precursor 3 + UDP-N-acetylglucosamine -> chondroitin sulfate E (GalNAc4,6diS-GlcA), precursor 4 + H+ + UDP in the Golgi apparatus. N-acetylgalactosaminyl-proteoglycan 3-beta-glucuronosyltransferase (EC 2.4.1.226), encoded by CHPF or CHSY1 or CSGALNACT1 or CSGALNACT2 or CHSY3. MetaNetX MNXR100000.
- chondroitin sulfate E (GalNAc4,6diS-GlcA), precursor 4 + PAPS -> chondroitin sulfate E (GalNAc4,6diS-GlcA), precursor 5a + H+ + PAP in the Golgi apparatus. carbohydrate sulfotransferase (chondroitin sulfate E) (EC 2.8.2.-), encoded by CHST12 or CHST14 or CHST11 or CHST13. MetaNetX MNXR104175.
- chondroitin sulfate E (GalNAc4,6diS-GlcA), precursor 5a + PAPS -> chondroitin sulfate E (GalNAc4,6diS-GlcA) proteoglycan + H+ + PAP in the Golgi apparatus. carbohydrate sulfotransferase (chondroitin sulfate E) (EC 2.8.2.17), encoded by CHST7. MetaNetX MNXR104198.
- chondroitin sulfate E (GalNAc4,6diS-GlcA), precursor 4 + PAPS -> chondroitin sulfate E (GalNAc4,6diS-GlcA), precursor 5b + H+ + PAP in the Golgi apparatus. carbohydrate sulfotransferase (chondroitin sulfate E) (EC 2.8.2.17, 2.8.2.33), encoded by CHST3 or CHST7 or CHST15. MetaNetX MNXR104199.
- chondroitin sulfate E (GalNAc4,6diS-GlcA), precursor 5b + PAPS -> chondroitin sulfate E (GalNAc4,6diS-GlcA) proteoglycan + H+ + PAP in the Golgi apparatus. chondroitin sulfate E (GalNAc4,6diS-GlcA), precursor 5b sulfation, no gene assigned. PMID 10956661. MetaNetX MNXR104177.
- chondroitin sulfate A (GalNAc4S-GlcA), B (IdoA2S-GalNAc4S), and E (GalNAc4,6diS-GlcA), precursor 1 + UDP-glucuronate -> chondroitin sulfate A (GalNAc4S-GlcA) and B (IdoA2S-GalNAc4S), precursor 2 + H+ + UDP in the Golgi apparatus. chondroitin sulfate A to chondroitin sulfate A (GalNAc4S-GlcA)... conversion (EC 2.4.1.175, 2.4.1.226), encoded by CHPF2 or CHPF or CHSY1 or CHSY3. MetaNetX MNXR100166.
- chondroitin sulfate A (GalNAc4S-GlcA) and B (IdoA2S-GalNAc4S), precursor 2 + UDP-N-acetylglucosamine -> chondroitin sulfate A (GalNAc4S-GlcA) and B (IdoA2S-GalNAc4S), precursor 3 + H+ + UDP in the Golgi apparatus. N-acetylgalactosaminyl-proteoglycan 3-beta-glucuronosyltransferase (EC 2.4.1.226), encoded by CHPF or CHSY1 or CSGALNACT1 or CSGALNACT2 or CHSY3. MetaNetX MNXR99997.
- chondroitin sulfate A (GalNAc4S-GlcA) and B (IdoA2S-GalNAc4S), precursor 3 -> chondroitin sulfate B (IdoA2S-GalNAc4S), precursor 4 in the Golgi apparatus. chondroitin sulfate A... to chondroitin sulfate B... conversion, no gene assigned. MetaNetX MNXR100164.
- chondroitin sulfate B (IdoA2S-GalNAc4S), precursor 4 + PAPS -> chondroitin sulfate B (IdoA2S-GalNAc4s), precursor 5 + H+ + PAP in the Golgi apparatus. carbohydrate sulfotransferase (chondroitin sulfate B) (EC 2.8.2.5, 2.8.2.35), encoded by CHST12 or CHST14 or CHST11 or CHST13. MetaNetX MNXR104178.
- chondroitin sulfate B (IdoA2S-GalNAc4s), precursor 5 + PAPS -> chondroitin sulfate B - dermatan sulfate (IdoA2S-GalNAc4S) proteoglycan + H+ + PAP in the Golgi apparatus. chondroitin-glucuronate 5-epimerase (chondroitin sulfate B) (EC 5.1.3.19, 2.8.2.-), encoded by DSE or UST. MetaNetX MNXR104157.
- chondroitin sulfate A (GalNAc4S-GlcA) and B (IdoA2S-GalNAc4S), precursor 3 + PAPS -> chondroitin sulfate A (GalNAc4S-GlcA) proteoglycan + H+ + PAP in the Golgi apparatus. carbohydrate sulfotransferase (EC 2.8.2.-), encoded by CHST12 or CHST14 or CHST11 or CHST13. MetaNetX MNXR104174.
- chondroitin sulfate precursor (GalNAc-GlcA-(Gal)2-Xyl-L-Ser (protein)) + 2 PAPS -> chondroitin sulfate C (GalNAc6S-GlcA) and D (GlcNAc6S-GlcA2S), precursor 1 + 2 H+ + 2 PAP in the Golgi apparatus. chondroitin 6-sulfotransferase (EC 2.8.2.17, 2.8.2.33), encoded by CHST3 or CHST7 or CHST15. MetaNetX MNXR104193.
- chondroitin sulfate C (GalNAc6S-GlcA) and D (GlcNAc6S-GlcA2S), precursor 1 + 2 PAPS -> chondroitin sulfate E (GalNAc4,6diS-GlcA), precursor 2 + 2 H+ + 2 PAP in the Golgi apparatus. chondroitin sulfate C (GalNAc6S-GlcA)... sulfation, no gene assigned. MetaNetX MNXR104176.
- chondroitin sulfate C (GalNAc6S-GlcA) and D (GlcNAc6S-GlcA2S), precursor 1 + UDP-glucuronate -> chondroitin sulfate C (GalNAc6S-GlcA), precursor 2 + H+ + UDP in the Golgi apparatus. chondroitin sulfate C (GalNAc6S-GlcA)... to chondroitin sulfate C conversion (EC 2.4.1.175, 2.4.1.226), encoded by CHPF2 or CHPF or CHSY1 or CHSY3. MetaNetX MNXR100167.
- chondroitin sulfate C (GalNAc6S-GlcA), precursor 2 + UDP-N-acetylglucosamine -> chondroitin sulfate C (GalNAc6S-GlcA), precursor 3 + H+ + UDP in the Golgi apparatus. N-acetylgalactosaminyl-proteoglycan 3-beta-glucuronosyltransferase (EC 2.4.1.226), encoded by CHPF or CHSY1 or CSGALNACT1 or CSGALNACT2 or CHSY3. MetaNetX MNXR99998.
- chondroitin sulfate C (GalNAc6S-GlcA), precursor 3 + PAPS -> chondroitin sulfate C (GalNAc6S-GlcA) proteoglycan + H+ + PAP in the Golgi apparatus. carbohydrate sulfotransferase (chondroitin sulfate C) (EC 2.8.2.17, 2.8.2.33), encoded by CHST3 or CHST7 or CHST15. MetaNetX MNXR104195.
- chondroitin sulfate C (GalNAc6S-GlcA) and D (GlcNAc6S-GlcA2S), precursor 1 + PAPS -> chondroitin sulfate D (GlcNAc6S-GlcA2S) precursor 2 + H+ + PAP in the Golgi apparatus. uronyl 2-sulfotransferase (EC 2.8.2.-), encoded by UST. MetaNetX MNXR104155.
- chondroitin sulfate D (GlcNAc6S-GlcA2S) precursor 2 + UDP-glucuronate -> chondroitin sulfate D (GlcNAc6S-GlcA2S), precursor 3 + H+ + UDP in the Golgi apparatus. chondroitin sulfate D (GlcNAc6S-GlcA2S)... to chondroitin sulfate D conversion (EC 2.4.1.175, 2.4.1.226), encoded by CHPF2 or CHPF or CHSY1 or CHSY3. MetaNetX MNXR100168.
- chondroitin sulfate D (GlcNAc6S-GlcA2S), precursor 3 + UDP-N-acetylglucosamine -> chondroitin sulfate D (GlcNAc6S-GlcA2S), precursor 4 + H+ + UDP in the Golgi apparatus. N-acetylgalactosaminyl-proteoglycan 3-beta-glucuronosyltransferase (EC 2.4.1.226), encoded by CHPF or CHSY1 or CSGALNACT1 or CSGALNACT2 or CHSY3. MetaNetX MNXR99999.
- chondroitin sulfate D (GlcNAc6S-GlcA2S), precursor 4 + PAPS -> chondroitin sulfate D (GlcNAc6S-GlcA2S), precursor 5 + H+ + PAP in the Golgi apparatus. carbohydrate sulfotransferase (chondroitin sulfate D) (EC 2.8.2.17, 2.8.2.33), encoded by CHST3 or CHST7 or CHST15. MetaNetX MNXR104196.
- chondroitin sulfate D (GlcNAc6S-GlcA2S), precursor 5 + PAPS -> chondroitin sulfate D (GlcNAc6S-GlcA2S) proteoglycan + H+ + PAP in the Golgi apparatus. uronyl 2-sulfotransferase (chondroitin sulfate D (GlcNAc6S-GlcA2S), precursor 5) (EC 2.8.2.-), encoded by UST. MetaNetX MNXR104156.
- 3-beta-D-glucuronosyl-3-beta-D-galactosyl-4-beta-D-galactosyl-O-beta-D-xylosylprotein + UDP-N-acetylglucosamine -> H+ + heparan sulfate, precursor 1 + UDP in the Golgi apparatus. glucuronosyl-galactosyl-proteoglycan 4-alpha-N-acetylglucosaminyltransferase (EC 2.4.1.223), encoded by EXTL3 or EXTL2. Rhea 16221; KEGG R05930; MetaNetX MNXR100200.
- heparan sulfate, precursor 1 + UDP-glucuronate -> H+ + heparan sulfate, precursor 2 + UDP in the Golgi apparatus. exostosin glycosyltransferase (heparan sulfate) (EC 2.4.1.224, 2.4.1.225), encoded by EXT2 and EXT1. MetaNetX MNXR100170.
- heparan sulfate, precursor 2 + UDP-N-acetylglucosamine -> H+ + heparan sulfate, precursor 3 + UDP in the Golgi apparatus. glucuronosyl-galactosyl-proteoglycan 4-alpha-N-acetylglucosaminyltransferase (EC 2.4.1.223, 2.4.1.224, 2.4.1.225), encoded by (EXT2 and EXT1) or EXTL3 or EXTL1. MetaNetX MNXR100202.
- heparan sulfate, precursor 3 + UDP-glucuronate -> H+ + heparan sulfate, precursor 4 + UDP in the Golgi apparatus. exostosin glycosyltransferase (heparan sulfate) (EC 2.4.1.224, 2.4.1.225), encoded by EXT2 and EXT1. MetaNetX MNXR100171.
- heparan sulfate, precursor 4 + UDP-N-acetylglucosamine -> H+ + heparan sulfate, precursor 5 + UDP in the Golgi apparatus. glucuronosyl-galactosyl-proteoglycan 4-alpha-N-acetylglucosaminyltransferase (EC 2.4.1.223, 2.4.1.224, 2.4.1.225), encoded by (EXT2 and EXT1) or EXTL3 or EXTL1. MetaNetX MNXR100203.
- heparan sulfate, precursor 5 + UDP-glucuronate -> H+ + heparan sulfate, precursor 6 + UDP in the Golgi apparatus. exostosin glycosyltransferase (heparan sulfate) (EC 2.4.1.224, 2.4.1.225), encoded by EXT2 and EXT1. MetaNetX MNXR100172.
- heparan sulfate, precursor 6 + UDP-N-acetylglucosamine -> H+ + heparan sulfate, precursor 7 + UDP in the Golgi apparatus. glucuronosyl-galactosyl-proteoglycan 4-alpha-N-acetylglucosaminyltransferase (EC 2.4.1.223, 2.4.1.224, 2.4.1.225), encoded by (EXT2 and EXT1) or EXTL3 or EXTL1. MetaNetX MNXR100204.
- heparan sulfate, precursor 7 + UDP-glucuronate -> H+ + heparan sulfate, precursor 8 + UDP in the Golgi apparatus. exostosin glycosyltransferase (heparan sulfate) (EC 2.4.1.224, 2.4.1.225), encoded by EXT2 and EXT1. MetaNetX MNXR100173.
- heparan sulfate, precursor 8 + UDP-N-acetylglucosamine -> H+ + heparan sulfate, precursor 9 + UDP in the Golgi apparatus. glucuronosyl-galactosyl-proteoglycan 4-alpha-N-acetylglucosaminyltransferase (EC 2.4.1.223, 2.4.1.224, 2.4.1.225), encoded by (EXT2 and EXT1) or EXTL3 or EXTL1. MetaNetX MNXR100205.
- 4 H2O + heparan sulfate, precursor 9 + 4 PAPS -> 4 acetate + 4 H+ + heparan sulfate, precursor 10 + 4 PAP in the Golgi apparatus. [heparan sulfate]-glucosamine N-sulfotransferase (heparan sulfate, precursor 9) (EC 2.8.2.8), encoded by NDST1 or NDST4 or NDST3 or NDST2. MetaNetX MNXR100194.
- heparan sulfate, precursor 10 -> heparan sulfate, precursor 11 in the Golgi apparatus. heparosan-N-sulfate-D-glucuronate glucurono-5-epimerase (EC 5.1.3.17), encoded by GLCE. Rhea 20197; KEGG R04389; MetaNetX MNXR100165.
- heparan sulfate, precursor 11 + 2 PAPS -> 2 H+ + heparan sulfate, precursor 12 + 2 PAP in the Golgi apparatus. heparan sulfate 2-O-sulfotransferase (heparan sulfate, precursor 11) (EC 2.8.2.-), encoded by HS2ST1. MetaNetX MNXR104158.
- heparan sulfate, precursor 12 + 3 PAPS -> 3 H+ + heparan sulfate, precursor 13 + 3 PAP in the Golgi apparatus. heparan sulfate 6-O-sulfotransferase (heparan sulfate, precursor 12) (EC 2.8.2.-), encoded by HS6ST1 or HS6ST2 or HS6ST3. MetaNetX MNXR104200.
- heparan sulfate, precursor 13 + PAPS -> H+ + heparan sulfate, precursor 14 + PAP in the Golgi apparatus. heparan sulfate-glucosamine 3-sulfotransferase (heparan sulfate) (EC 2.8.2.23), encoded by HS3ST1 or HS3ST4 or HS3ST5. MetaNetX MNXR104165.
- heparan sulfate, precursor 14 + PAPS -> H+ + heparan sulfate, precursor 15 + PAP in the Golgi apparatus. heparan sulfate-glucosamine 3-sulfotransferase (heparan sulfate) (EC 2.8.2.23, 2.8.2.29), encoded by HS3ST2 or HS3ST4 or HS3ST5. MetaNetX MNXR104166.
- heparan sulfate, precursor 15 + PAPS -> H+ + heparan sulfate proteoglycan + PAP in the Golgi apparatus. [heparan sulfate]-glucosamine 3-sulfotransferase 1 (heparan sulfate) (EC 2.8.2.23, 2.8.2.30), encoded by HS3ST1 or HS3ST3B1 or HS3ST3A1 or HS3ST6 or HS3ST4 or HS3ST5. MetaNetX MNXR104167.